Path2Models BMID000000140880: Porphyrin and chlorophyll metabolism
Organism: Pelobacter propionicus (strain DSM 2379)
54 reactions and 84 genes.
The model assigns no subsystems; reactions are grouped by the KEGG pathway of their KEGG reaction, so a group may be only a fragment of its pathway. Arrows are two-way because the pipeline did not curate directions.

reaction | equation | compartment | EC | gene rule | PMID
MNXR55401_i: protoheme ferro-lyase (protoporphyrin-forming) | 2 H(+) + heme b <=> Fe(2+) + Protoporphyrin | intracellular | 4.99.1.1 | Ppro_2715 or MetaCyc_GHL0_2764_MONOMER | -
MNXR2250_i: Fe(II):oxygen oxidoreductase | 4 H(+) + 4 Fe(2+) + dioxygen <=> 4 Fe(3+) + 2 H2O | intracellular | 1.16.3.1 | Ppro_1697 | -
MNXR55914_i: S-Adenosyl-L-methionine:uroporphyrin-III C-methyltransferase | H(+) + 2 H(+) + siroheme <=> Fe(2+) + sirohydrochlorin | intracellular | 4.99.1.4 | Ppro_3379 or MetaCyc_GHL0_3437_MONOMER | -
MNXR32398_i: S-Adenosyl-L-methionine:uroporphyrin-III C-methyltransferase | H(+) + NADH(2-) + sirohydrochlorin <=> NAD(+) + dihydrosirohydrochlorin | intracellular | 1.3.1.76, 2.1.1.107 | Ppro_3379 | -
MNXR32574_i: S-adenosyl-L-methionine:uroporphyrin-III C-methyltransferase | H(+) + 2 S-adenosyl-L-homocysteine + dihydrosirohydrochlorin <=> 2 S-adenosyl-L-methionine + uroporphyrinogen III(8-) | intracellular | 2.1.1.107 | Ppro_3374 | -
MNXR1273_i: coproporphyrinogen-III:S-adenosyl-L-methionine oxidoreductase(decarboxylating) | 2 CO(2) + 2 5'-deoxyadenosine + protoporphyrinogen(2-) + 2 L-methionine zwitterion <=> 2 S-adenosyl-L-methionine + coproporphyrinogen III(4-) | intracellular | 1.3.99.22 | Ppro_1304 or MetaCyc_GHL0_1325_MONOMER | -
MNXR59918_i: S-adenosyl-L-methionine:cobalt-factor-II C20-methyltransferase | H(+) + S-adenosyl-L-homocysteine + cobalt-factor III <=> S-adenosyl-L-methionine + cobalt-sirohydrochlorin | intracellular | 2.1.1.151 | Ppro_3502 | -
MNXR30918_i: cobalt-precorrin-4 methyltransferase | H(+) + S-adenosyl-L-homocysteine + cobalt-precorrin 5 <=> S-adenosyl-L-methionine + cobalt-precorrin 4 | intracellular | 2.1.1.133 | Ppro_3231 | -
MNXR32098_i: S-adenosyl-L-methionine:precorrin-4 C20-methyltransferase | H(+) + precorrin-3A(7-) + S-adenosyl-L-homocysteine <=> S-adenosyl-L-methionine + dihydrosirohydrochlorin | intracellular | 2.1.1.130 | Ppro_3502 | -
MNXR4113_i: S-adenosyl-L-methionine:precorrin-4 C11 methyltransferase | H(+) + precorrin-5(8-) + S-adenosyl-L-homocysteine <=> precorrin-4(8-) + S-adenosyl-L-methionine | intracellular | 2.1.1.133 | Ppro_3231 or MetaCyc_GHL0_3288_MONOMER | -
MNXR32100_i: S-Adenosyl-L-methionine:1-precorrin-6Y C5,15-methyltransferase (C-12-decarboxylating) | 2 H(+) + CO(2) + precorrin-8X(7-) + 2 S-adenosyl-L-homocysteine <=> 2 S-adenosyl-L-methionine + precorrin-6B | intracellular | 2.1.1.132 | Ppro_3503 or MetaCyc_GHL0_3561_MONOMER | -
MNXR60511_i: S-adenosyl-L-methionine:cobalt-precorrin-5B (C1)-methyltransferase | 2 H(+) + S-adenosyl-L-homocysteine + cobalt-precorrin-6A <=> S-adenosyl-L-methionine + Cobalt-precorrin 5B | intracellular | 2.1.1.195 | Ppro_1297 | -
MNXR60510_i: cobalt-precorrin 5A acylhydrolase | H(+) + acetaldehyde + Cobalt-precorrin 5B <=> 2 H(+) + H2O + cobalt-precorrin 5 | intracellular | 3.7.1.12 | Ppro_3230 | -
MNXR51131_i: S-adenosyl-L-methionine:magnesium-protoporphyrin-IX O-methyltransferase | S-adenosyl-L-homocysteine + magnesium-protoporphyrin IX 13-monomethyl ester <=> S-adenosyl-L-methionine + Mg-protoporphyrin | intracellular | 2.1.1.11 | - | -
MNXR55730_i: Magnesium-protoporphyrin IX chelatase | H2O + ATP + Mg(2+) + Protoporphyrin <=> 3 H(+) + ADP + phosphate + Mg-protoporphyrin | intracellular | 6.6.1.1 | Ppro_1261 or Ppro_1262 or Ppro_2083 or Ppro_2084 or MetaCyc_GHL0_137_MONOMER or MetaCyc_GHL0_280_MONOMER or MetaCyc_GHL0_1277_MONOMER or MetaCyc_GHL0_1278_MONOMER or MetaCyc_GHL0_2117_MONOMER or MetaCyc_GHL0_2118_MONOMER | -
MNXR5288_i: Uroporphyrinogen-III carboxy-lyase | 4 H(+) + uroporphyrinogen III(8-) <=> 4 CO(2) + coproporphyrinogen III(4-) | intracellular | 4.1.1.37 | Ppro_0619 or MetaCyc_GHL0_1456_MONOMER or MetaCyc_GHL0_624_MONOMER | -
MNXR5289_i: Uroporphyrinogen I carboxy-lyase | 4 H(+) + uroporphyrinogen I <=> 4 CO(2) + coproporphyrinogen I | intracellular | 4.1.1.37 | Ppro_0619 or MetaCyc_GHL0_1456_MONOMER or MetaCyc_GHL0_624_MONOMER | -
MNXR5061_i: L-threonine-O-3-phosphate carboxy-lyase | H(+) + O-phosphonato-L-threonine(2-) <=> CO(2) + (R)-1-ammoniopropan-2-yl phosphate(1-) | intracellular | 4.1.1.81 | Ppro_0869 or MetaCyc_GHL0_879_MONOMER | -
MNXR469_i: adenosylcobyric acid:(R)-1-aminopropan-2-yl phosphate ligase | H(+) + ADP + adenosylcobinamide phosphate(1-) + phosphate <=> (R)-1-ammoniopropan-2-yl phosphate(1-) + ATP + adenosylcobyrate | intracellular | 6.3.1.10 | Ppro_0870 or MetaCyc_GHL0_880_MONOMER | -
MNXR36170_i: R05225 | 4 H(+) + 4 ADP + adenosylcobyrate + 4 L-glutamate + 4 phosphate <=> adenosylcob(III)yrinate a,c-diamide + 4 H2O + 4 ATP + 4 L-glutamine zwitterion | intracellular | 6.3.5.10 | Ppro_0871 or MetaCyc_GHL0_881_MONOMER | -
MNXR55175_i: ATP:cob(I)yrinic acid-a,c-diamide Cobeta-adenosyltransferase | H(+) + ATP + Cob(I)yrinate a,c diamide <=> adenosylcob(III)yrinate a,c-diamide + triphosphate(4-) | intracellular | 2.5.1.17 | Ppro_0387 | -
MNXR1053_i: ATP:cobinamide Cobeta-adenosyltransferase | H(+) + cob(I)inamide + ATP <=> triphosphate(4-) + adenosylcobinamide | intracellular | 2.5.1.17 | Ppro_0387 or MetaCyc_GHL0_390_MONOMER or MetaCyc_GHL0_1643_MONOMER | -
MNXR495_i: R05221 | H(+) + ADP + adenosylcobinamide phosphate(1-) <=> ATP + adenosylcobinamide | intracellular | 2.7.1.156 | Ppro_2805 or MetaCyc_GHL0_2854_MONOMER | -
MNXR60183_i: R06558 | H(+) + GTP + adenosylcobinamide <=> H(+) + GDP(2-) + adenosylcobinamide phosphate(1-) | intracellular | 2.7.1.156 | Ppro_2805 | -
MNXR356_i: R05222 | H(+) + GTP + adenosylcobinamide phosphate(1-) <=> diphosphate(3-) + adenosylcobinamide-GDP | intracellular | 2.7.7.62 | Ppro_2805 or MetaCyc_GHL0_2854_MONOMER | -
MNXR496_i: R05223 | H(+) + GMP(3-) + adenosylcobalamin <=> adenosylcobinamide-GDP + alpha-ribazole | intracellular | 2.7.8.26 | Ppro_2807 or MetaCyc_GHL0_2856_MONOMER | -
MNXR4671_i: R04594 | alpha-ribazole + phosphate <=> alpha-ribazole 5'-phosphate(2-) + H2O | intracellular | 3.1.3.73 | MetaCyc_GHL0_1570_MONOMER | -
MNXR3837_i: Nicotinate-nucleotide:dimethylbenzimidazole phospho-D-ribosyltransferase | H(+) + alpha-ribazole 5'-phosphate(2-) + nicotinate <=> 5,6-dimethylbenzimidazole + nicotinate beta-D-ribonucleotide | intracellular | 2.4.2.21 | Ppro_2806 or MetaCyc_GHL0_2855_MONOMER | -
MNXR48752_i: L-glutamate:tRNA(Glu) ligase (AMP-forming) | ATP + L-glutamate + tRNA(Glu) <=> diphosphate(3-) + AMP + L-glutamyl-tRNA(Glu) | intracellular | 6.1.1.17, 6.1.1.24 | Ppro_3484 or MetaCyc_GHL0_3542_MONOMER or MetaCyc_GHL0_3429_MONOMER | -
MNXR48203_i: L-glutamate-semialdehyde: NADP+ oxidoreductase(L-glutamyl-tRNA(Glu)-forming) | H(+) + NADPH + L-glutamyl-tRNA(Glu) <=> (S)-4-amino-5-oxopentanoic acid zwitterion + NADP(+) + tRNA(Glu) | intracellular | 1.2.1.70 | Ppro_3377 or MetaCyc_GHL0_3435_MONOMER | -
MNXR2422_i: (S)-4-Amino-5-oxopentanoate 4,5-aminomutase | 5-aminolevulinate <=> (S)-4-amino-5-oxopentanoic acid zwitterion | intracellular | 5.4.3.8 | Ppro_2666 or MetaCyc_GHL0_2714_MONOMER | -
MNXR51738_i: magnesium-protoporphyrin-IX 13-monomethyl ester,NADPH:oxygen oxidoreductase (hydroxylating) | H2O + NADP(+) + 131-hydroxy-magnesium-protoporphyrin IX 13-monomethyl ester <=> H(+) + dioxygen + NADPH + magnesium-protoporphyrin IX 13-monomethyl ester | intracellular | 1.14.13.81 | Ppro_0614 or MetaCyc_GHL0_2519_MONOMER or MetaCyc_GHL0_2617_MONOMER or MetaCyc_GHL0_2679_MONOMER or MetaCyc_GHL0_3448_MONOMER | -
MNXR60055_i: R06268 | H2O + an oxidized electron acceptor + magnesium-protoporphyrin IX 13-monomethyl ester <=> AH2 + 131-hydroxy-magnesium-protoporphyrin IX 13-monomethyl ester | intracellular | - | Ppro_0614 | -
MNXR60057_i: R06270 | AH2 + divinyl protochlorophyllide a <=> an oxidized electron acceptor + 131-oxo-magnesium-protoporphyrin IX 13-monomethyl ester | intracellular | - | Ppro_0614 | -
MNXR60056_i: R06269 | AH2 + 131-oxo-magnesium-protoporphyrin IX 13-monomethyl ester <=> an oxidized electron acceptor + 131-hydroxy-magnesium-protoporphyrin IX 13-monomethyl ester | intracellular | - | Ppro_0614 | -
MNXR37660_i: magnesium-protoporphyrin-IX 13-monomethyl ester,NADPH:oxygen oxidoreductase (hydroxylating) | 2 H2O + NADP(+) + 131-oxo-magnesium-protoporphyrin IX 13-monomethyl ester <=> H(+) + dioxygen + NADPH + 131-hydroxy-magnesium-protoporphyrin IX 13-monomethyl ester | intracellular | 1.14.13.81 | Ppro_0614 or MetaCyc_GHL0_2519_MONOMER or MetaCyc_GHL0_2617_MONOMER or MetaCyc_GHL0_2679_MONOMER or MetaCyc_GHL0_3448_MONOMER | -
MNXR56673_i: protoporphyrinogen-IX:oxygen oxidoreductase | 3 hydrogen peroxide + Protoporphyrin <=> protoporphyrinogen(2-) + 3 dioxygen | intracellular | 1.3.3.4 | Ppro_0014 or MetaCyc_GHL0_14_MONOMER | -
MNXR1272_i: Coproporphyrinogen:oxygen oxidoreductase(decarboxylating) | 2 H(+) + dioxygen + coproporphyrinogen III(4-) <=> 2 CO(2) + 2 H2O + protoporphyrinogen(2-) | intracellular | 1.3.3.3 | Ppro_1304 | -
MNXR61165_i: protoporphyrinogen IX:menaquinone oxidoreductase | Protoporphyrin + 3 Menaquinol <=> protoporphyrinogen(2-) + 3 Menaquinone | intracellular | 1.3.5.3 | Ppro_0014 | -
MNXR37661_i: magnesium-protoporphyrin-IX 13-monomethyl ester,NADPH:oxygen oxidoreductase (hydroxylating) | 2 H2O + NADP(+) + divinyl protochlorophyllide a <=> H(+) + dioxygen + NADPH + 131-oxo-magnesium-protoporphyrin IX 13-monomethyl ester | intracellular | 1.14.13.81 | Ppro_0614 or MetaCyc_GHL0_2519_MONOMER or MetaCyc_GHL0_2617_MONOMER or MetaCyc_GHL0_2679_MONOMER or MetaCyc_GHL0_3448_MONOMER | -
MNXR38018_i: Chlorophyllide-a:NADP+ 7,8-oxidoreductase | H(+) + NADPH + monovinyl protochlorophyllide a <=> NADP(+) + chlorophyllide a | intracellular | 1.3.1.33 | - | -
MNXR60060_i: ATP-dependent ferredoxin:protochlorophyllide-a 7,8-oxidoreductase | reduced ferredoxin + 2 ATP + chlorophyllide a <=> oxidized ferredoxin + 2 ADP + 2 phosphate + monovinyl protochlorophyllide a | intracellular | 1.3.7.7 | - | -
MNXR38021_i: chlorophyllide-a:NADP+ oxidoreductase | H(+) + NADPH + divinyl protochlorophyllide a <=> NADP(+) + monovinyl protochlorophyllide a | intracellular | 1.3.1.33, 1.3.1.75 | - | -
MNXR468_i: adenosylcobyric acid:(R)-1-aminopropan-2-ol ligase (ADP-forming) | H(+) + adenosylcobinamide + ADP + phosphate <=> (2R)-2-hydroxypropylammonium + ATP + adenosylcobyrate | intracellular | 6.3.1.10 | Ppro_0870 | -
MNXR494_i: adenosylcobinamide amidohydrolase | H2O + adenosylcobinamide <=> (2R)-2-hydroxypropylammonium + adenosylcobyrate | intracellular | 3.5.1.90 | Ppro_0870 | -
MNXR39725_i: ATP:cob(I)alamin Co-beta-adenosyltransferase | H(+) + ATP + cob(I)alamin <=> triphosphate(4-) + adenosylcobalamin | intracellular | 2.5.1.17 | MetaCyc_GHL0_390_MONOMER or MetaCyc_GHL0_1643_MONOMER | -
MNXR36169_i: R05224 | 2 H2O + 2 ATP + 2 L-glutamine zwitterion + hydrogenobyrinate <=> 2 H(+) + 2 ADP + 2 L-glutamate + 2 phosphate + hydrogenobyrinate a,c-diamide | intracellular | 6.3.5.9 | Ppro_2890 or MetaCyc_GHL0_3842_MONOMER or MetaCyc_GHL0_587_MONOMER or MetaCyc_GHL0_1963_MONOMER or MetaCyc_GHL0_1980_MONOMER or MetaCyc_GHL0_1985_MONOMER or MetaCyc_GHL0_1988_MONOMER or MetaCyc_GHL0_2323_MONOMER or MetaCyc_GHL0_2939_MONOMER or MetaCyc_GHL0_3202_MONOMER or MetaCyc_GHL0_3504_MONOMER or MetaCyc_GHL0_3531_MONOMER | -
MNXR36227_i: cobyrinate:L-glutamine amido-ligase (ADP-forming) | 2 H(+) + 2 ADP + 2 L-glutamate + 2 phosphate + cob(II)yrinic acid a,c diamide(4-) <=> cob(II)yrinate(6-) + 2 H2O + 2 ATP + 2 L-glutamine zwitterion | intracellular | 6.3.5.11 | Ppro_2890 | -
MNXR55166_i: R05814 | cob(II)yrinate(6-) <=> cobalt-precorrin-8X | intracellular | 5.4.1.2 | Ppro_1269 or Ppro_1298 | -
MNXR55153_i: hydrogenobyrinic-acid-a,c-diamide:cobalt cobalt-ligase (ADP-forming) | H2O + ATP + Co(2+) + hydrogenobyrinate a,c-diamide <=> 3 H(+) + ADP + phosphate + cob(II)yrinic acid a,c diamide(4-) | intracellular | 6.6.1.2 | Ppro_0207 or Ppro_1232 or Ppro_1259 or Ppro_2082 or MetaCyc_GHL0_1248_MONOMER or MetaCyc_GHL0_1275_MONOMER or MetaCyc_GHL0_2116_MONOMER | -
MNXR5287_i: Hydroxymethylbilane hydro-lyase(cyclizing) | H2O + uroporphyrinogen III(8-) <=> preuroporphyrinogen(8-) | intracellular | 4.2.1.75 | Ppro_3374 | -
MNXR2980_i: porphobilinogen:(4-[2-carboxyethyl]-3-[carboxymethyl]pyrrol-2-yl)methyltransferase (hydrolysing) | H2O + 4 porphobilinogen(1-) <=> 4 NH4(+) + preuroporphyrinogen(8-) | intracellular | 2.5.1.61, 4.2.1.24, 4.3.1.8 | Ppro_3375 | -
MNXR4380_i: 5-aminolevulinate hydro-lyase (adding 5-aminolevulinate and cyclizing; porphobilinogen-forming) | H(+) + 2 H2O + porphobilinogen(1-) <=> 2 5-aminolevulinate | intracellular | 4.2.1.24 | Ppro_0442 or MetaCyc_GHL0_446_MONOMER | -
MNXR32101_i: Precorrin 8X 11,12-methylmutase | H(+) + precorrin-8X(7-) <=> hydrogenobyrinate | intracellular | 5.4.1.2 | Ppro_1269 or Ppro_1298 or MetaCyc_GHL0_1285_MONOMER or MetaCyc_GHL0_1319_MONOMER | -